Cardiolipin Biosynthesis CL(a-13:0/i-21:0/i-16:0/i-22:0) (SMP0048349, PW049255)

Organism: Homo sapiens
Category: Disease

Summary
Cardiolipin (CL) is an important component of the inner mitochondrial membrane where it constitutes about 20% of the total lipid composition. It is essential for the optimal function of numerous enzymes that are involved in mitochondrial energy metabolism. (Wikipedia) Cardiolipin biosynthesis occurs mainly in the mitochondria, but there also exists an alternative synthesis route for CDP-diacylglycerol that takes place in the endoplasmic reticulum. This second route may supplement this pathway. All membrane-localized enzymes are coloured dark green in the image. First, dihydroxyacetone phosphate (or glycerone phosphate) from glycolysis is used by the cytosolic enzyme glycerol-3-phosphate dehydrogenase [NAD(+)] to synthesize sn-glycerol 3-phosphate. Second, the mitochondrial outer membrane enzyme glycerol-3-phosphate acyltransferase esterifies an acyl-group to the sn-1 position of sn-glycerol 3-phosphate to form 1-acyl-sn-glycerol 3-phosphate (lysophosphatidic acid or LPA). Third, the enzyme 1-acyl-sn-glycerol-3-phosphate acyltransferase converts LPA into phosphatidic acid (PA or 1,2-diacyl-sn-glycerol 3-phosphate) by esterifying an acyl-group to the sn-2 position of the glycerol backbone. PA is then transferred to the inner mitochondrial membrane to continue cardiolipin synthesis. Fourth, magnesium-dependent phosphatidate cytidylyltransferase catalyzes the conversion of PA into CDP-diacylglycerol. Fifth, CDP-diacylglycerol--glycerol-3-phosphate 3-phosphatidyltransferase synthesizes phosphatidylglycerophosphate (PGP). Sixth, phosphatidylglycerophosphatase and protein-tyrosine phosphatase dephosphorylates PGP to form phosphatidylglycerol (PG). Last, cardiolipin synthase catalyzes the synthesis of cardiolipin by transferring a phosphatidyl group from a second CDP-diacylglycerol to PG. It requires a divalent metal cation cofactor. Newly synthesized cardiolipins undergo remodeling, a process carried out by the enzyme tafazzin. A mutated tafazzin gene disrupts this post-synthetic remodeling and causes Barth syndrome (BTHS), an X-linked human disease (PMID: 16973164). BTHS patients seem to lack acyl specificity and consequently, many potential cardiolipin species can exist (PMID: 16226238).

Reactions and transport
1. NADH + Dihydroxyacetone phosphate + Hydrogen Ion => NAD + Glycerol 3-phosphate; catalyst: Glycerol-3-phosphate dehydrogenase [NAD(+)], cytoplasmic (GPD1)
2. Anteisotridecanoyl-CoA + Glycerol 3-phosphate => Coenzyme A + LPA(a-13:0/0:0); catalyst: Glycerol-3-phosphate acyltransferase 1, mitochondrial (GPAM)
3. Isoheneicosanoyl-CoA + LPA(a-13:0/0:0) => Coenzyme A + PA(a-13:0/i-21:0); catalyst: 1-acyl-sn-glycerol-3-phosphate acyltransferase epsilon (AGPAT5)
4. Cytidine triphosphate + PA(a-13:0/i-21:0) => CDP-DG(a-13:0/i-21:0) + Pyrophosphate; catalyst: Phosphatidate cytidylyltransferase 2 (CDS2); EC 2.7.7.41
5. CDP-DG(a-13:0/i-21:0) + Glycerol 3-phosphate => Cytidine monophosphate + PGP(a-13:0/i-21:0); catalyst: CDP-diacylglycerol--glycerol-3-phosphate 3-phosphatidyltransferase, mitochondrial (PGS1); EC 2.7.8.5
6. PGP(a-13:0/i-21:0) + Water => PG(a-13:0/i-21:0) + Phosphate; catalyst: Phosphatidylglycerophosphatase and protein-tyrosine phosphatase 1 (PTPMT1)
7. CDP-DG(i-16:0/i-22:0) + PG(a-13:0/i-21:0) => Cytidine monophosphate + CL(a-13:0/i-21:0/i-16:0/i-22:0); catalyst: Cardiolipin synthase (CRLS1)

Linked pathways
Glycolysis via Dihydroxyacetone phosphate

Proteins
Phosphatidate cytidylyltransferase 2 (CDS2, O95674); Cardiolipin synthase (CRLS1, Q9UJA2); CDP-diacylglycerol--glycerol-3-phosphate 3-phosphatidyltransferase, mitochondrial (PGS1, Q32NB8); Glycerol-3-phosphate acyltransferase 1, mitochondrial (GPAM, Q9HCL2); Glycerol-3-phosphate dehydrogenase [NAD(+)], cytoplasmic (GPD1, P21695); Phosphatidylglycerophosphatase and protein-tyrosine phosphatase 1 (PTPMT1, Q8WUK0); 1-acyl-sn-glycerol-3-phosphate acyltransferase epsilon (AGPAT5, Q9NUQ2)

Metabolites
Anteisotridecanoyl-CoA; CDP-DG(a-13:0/i-21:0); CDP-DG(i-16:0/i-22:0); CL(a-13:0/i-21:0/i-16:0/i-22:0); Coenzyme A; Cytidine monophosphate; Cytidine triphosphate; Dihydroxyacetone phosphate; Glycerol 3-phosphate; Hydrogen Ion; Isoheneicosanoyl-CoA; LPA(a-13:0/0:0); NAD; NADH; PA(a-13:0/i-21:0); PG(a-13:0/i-21:0); PGP(a-13:0/i-21:0); Phosphate; Pyrophosphate; Water

References
PMID 16678169, PMID 21173190, PMID 22409430, PMID 18238778, PMID 16460752, PMID 24549054, PMID 7772607, PMID 14702039, PMID 17974005